One subsystem of 515619.6 (emmamglass/PATHGENN), a genome-scale metabolic model of Agathobacter rectalis ATCC 33656: 37 reactions and 12 genes.
The model file names no subsystems; reactions are grouped by the subsystem or pathway that their identifiers have in BiGG, VMH, KEGG or MetaCyc, so a group may be only a fragment of its pathway.
Identifiers like ere:EUBREC_3145 are KEGG genes, often of other species, which seem to stand in for this genome's matching genes.

- R-3-hydroxypalmitoyl-acyl-carrierprotein- + NADP + 2 H+ ⇌ 3-oxohexadecanoyl-acp + NADPH in the cytosol. (3R)-3-Hydroxypalmitoyl-[acyl-carrier-protein]:NADP+ oxidoreductase (EC 1.1.1.100, 2.3.1.85, 2.3.1.86), encoded by ere:EUBREC_3145 or rum:CK1_08630 or ere:EUBREC_2962.
- Myristoyl-ACP + Malonyl-acyl-carrierprotein- ⇌ CO2 + 3-oxohexadecanoyl-acp + ACP in the cytosol. 3-oxoacyl-[acyl-carrier-protein] synthase (EC 2.3.1.179, 2.3.1.180, 2.3.1.41), encoded by ere:EUBREC_3144.
- Malonyl-CoA + ACP + H+ ⇌ Malonyl-acyl-carrierprotein- + CoA in the cytosol. FabD (EC 2.3.1.39, 2.3.1.85, 2.3.1.86), encoded by ere:EUBREC_3146.
- Butyryl-ACP + Malonyl-acyl-carrierprotein- ⇌ CO2 + 3-Oxohexanoyl-[acp] + ACP in the cytosol. 3-oxo-hexanoyl-[acyl-carrier protein] synthase (EC 2.3.1.179, 2.3.1.180, 2.3.1.41), encoded by ere:EUBREC_3144.
- D-3-Hydroxyhexanoyl-[acp] + NADP ⇌ 3-Oxohexanoyl-[acp] + NADPH in the cytosol. 3-Hydroxyhexanoyl-[Acyl-Carrier Protein] Reductase (EC 1.1.1.100, 2.3.1.85, 2.3.1.86), encoded by ere:EUBREC_3145 or rum:CK1_08630 or ere:EUBREC_2962.
- H2O + Octanoyl-ACP ⇌ octanoate + H+ + ACP in the cytosol. Fatty-Acyl-Acp Hydrolase (N-C8:0) (EC 3.1.2.-, 3.1.2.14), encoded by ert:EUR_03270.
- H2O + Decanoyl-ACP ⇌ Decanoate + H+ + ACP in the cytosol. Fatty-Acyl-Acp Hydrolase (N-C10:0) (EC 3.1.2.-, 3.1.2.14), encoded by ert:EUR_03270.
- H2O + Dodecanoyl-ACP ⇌ ddca + H+ + ACP in the cytosol. 3.1.2.21-RXN (EC 3.1.2.14), encoded by ert:EUR_03270.
- Octanoyl-ACP + Malonyl-acyl-carrierprotein- ⇌ CO2 + 3-oxodecanoyl-acp + ACP in the cytosol. 3-oxo-decanoyl-[acyl-carrier protein] synthase (EC 2.3.1.179, 2.3.1.180, 2.3.1.41), encoded by ere:EUBREC_3144.
- (R)-3-Hydroxydecanoyl-[acyl-carrier protein] + NADP ⇌ 3-oxodecanoyl-acp + NADPH + H+ in the cytosol. (3R)-3-Hydroxydecanoyl-[acyl-carrier-protein]:NADP+ oxidoreductase (EC 1.1.1.100, 2.3.1.85, 2.3.1.86), encoded by ere:EUBREC_3145 or rum:CK1_08630 or ere:EUBREC_2962.
- Dodecanoyl-ACP + Malonyl-acyl-carrierprotein- ⇌ CO2 + 3-oxotetradecanoyl-acp + ACP in the cytosol. Beta-Ketoacyl-Acp Synthetase (EC 2.3.1.179, 2.3.1.180, 2.3.1.41), encoded by ere:EUBREC_3144.
- HMA + NADP ⇌ 3-oxotetradecanoyl-acp + NADPH in the cytosol. 3-Oxo-Meristoyl-[Acyl-Carrier Protein] Reductase (EC 1.1.1.100, 2.3.1.85, 2.3.1.86), encoded by ere:EUBREC_3145 or rum:CK1_08630 or ere:EUBREC_2962.
- H+ + Hexanoyl-ACP + Malonyl-acyl-carrierprotein- ⇌ CO2 + 3-oxooctanoyl-acp + ACP in the cytosol. 3-oxo-octanoyl-[acyl-carrier protein] synthase (EC 2.3.1.179, 2.3.1.180, 2.3.1.41), encoded by ere:EUBREC_3144.
- (R)-3-Hydroxyoctanoyl-[acyl-carrier protein] + NADP ⇌ 3-oxooctanoyl-acp + NADPH + H+ in the cytosol. (3R)-3-Hydroxyoctanoyl-[acyl-carrier-protein]:NADP+ oxidoreductase (EC 1.1.1.100, 2.3.1.85, 2.3.1.86), encoded by ere:EUBREC_3145 or rum:CK1_08630 or ere:EUBREC_2962.
- Acetyl-ACP + Malonyl-acyl-carrierprotein- ⇌ CO2 + Acetoacetyl-ACP + ACP in the cytosol. Acetoacetyl-[Acyl-Carrier Protein] Synthase (EC 2.3.1.179, 2.3.1.180, 2.3.1.41), encoded by ere:EUBREC_3144.
- (R)-3-Hydroxybutanoyl-[acyl-carrier protein] + NADP ⇌ Acetoacetyl-ACP + NADPH in the cytosol. (3R)-3-Hydroxybutanoyl-[acyl-carrier protein]:NADP+ oxidoreductase (EC 1.1.1.100, 2.3.1.85, 2.3.1.86), encoded by ere:EUBREC_3145 or rum:CK1_08630 or ere:EUBREC_2962.
- Decanoyl-ACP + Malonyl-acyl-carrierprotein- ⇌ CO2 + 3-oxododecanoyl-acp + ACP in the cytosol. 3-oxo-dodecanoyl-[acyl-carrier protein] synthase (EC 2.3.1.179, 2.3.1.180, 2.3.1.41), encoded by ere:EUBREC_3144.
- D-3-Hydroxydodecanoyl-[acp] + NADP ⇌ 3-oxododecanoyl-acp + NADPH in the cytosol. 3-Oxo-Dodecanoyl-[Acyl-Carrier Protein] Reductase (EC 1.1.1.100, 2.3.1.85, 2.3.1.86), encoded by ere:EUBREC_3145 or rum:CK1_08630 or ere:EUBREC_2962.
- H+ + hexadecanoyl-acp + Malonyl-acyl-carrierprotein- ⇌ 3-Oxostearoyl-[acp] + CO2 + ACP in the cytosol. 3-Oxoacyl-[Acyl-Carrier-Protein] Synthase Homolog (EC 2.3.1.-, 2.3.1.179, 2.3.1.41), encoded by ere:EUBREC_3144.
- Acetyl-CoA + ACP ⇌ CoA + Acetyl-ACP in the cytosol. acetyl-CoA:[acyl-carrier-protein] S-acetyltransferase (EC 2.3.1.179, 2.3.1.180, 2.3.1.38), no gene assigned.
- H2O + hexadecanoyl-acp ⇌ Palmitate + ACP in the cytosol. Oleoyl-[acyl-carrier-protein] hydrolase (EC 2.3.1.85, 3.1.2.14), no gene assigned.
- Palmitate + ATP + CoA → Palmitoyl-CoA + PPi + AMP + H+ in the cytosol. Acyl-Coenzyme A Ligase (EC 6.2.1.3), encoded by ere:EUBREC_1029 or bgm:CAL15_20670.
- Butyryl-ACP + NAD ⇌ But-2-enoyl-[acyl-carrier protein] + NADH + 2 H+ in the cytosol. 2enoyl-acp reductase (c4:0) (EC 1.3.1.9, 2.3.1.86), encoded by llf:BCR17_02615 or ere:EUBREC_3147.
- (R)-3-Hydroxybutanoyl-[acyl-carrier protein] ⇌ H2O + But-2-enoyl-[acyl-carrier protein] in the cytosol. Crotonoyl-[Acyl-Carrier-Protein] Hydratase (EC 4.2.1.58), encoded by ere:EUBREC_3142.
- NAD + Myristoyl-ACP ⇌ (2E)-Tetradecenoyl-[acp] + NADH + 2 H+ in the cytosol. C-acyltransferase(decarboxylating, oxoacyl- and enoyl-reducing) (EC 1.3.1.9, 2.3.1.86), encoded by llf:BCR17_02615 or ere:EUBREC_3147.
- HMA ⇌ H2O + (2E)-Tetradecenoyl-[acp] in the cytosol. Fatty-Acid Synthase (EC 2.3.1.85, 2.3.1.86, 4.2.1.59), encoded by ere:EUBREC_3142.
- Dodecanoyl-ACP + NAD ⇌ (2E)-Dodecenoyl-[acp] + NADH + 2 H+ in the cytosol. Trans Dodec-2-Enoyl-[Acp] Reductase (EC 1.3.1.9, 2.3.1.86), encoded by llf:BCR17_02615 or ere:EUBREC_3147.
- D-3-Hydroxydodecanoyl-[acp] ⇌ H2O + (2E)-Dodecenoyl-[acp] in the cytosol. Fatty-Acid Synthase (EC 2.3.1.85, 2.3.1.86, 4.2.1.58), encoded by ere:EUBREC_3142.
- hexadecanoyl-acp + NAD ⇌ (2E)-Hexadecenoyl-[acp] + NADH + H+ in the cytosol. 2enoyl-acp reductase (c16:0) (EC 1.3.1.9, 2.3.1.86), encoded by llf:BCR17_02615 or ere:EUBREC_3147.
- 2 H+ + R-3-hydroxypalmitoyl-acyl-carrierprotein- ⇌ H2O + (2E)-Hexadecenoyl-[acp] in the cytosol. Fatty-Acid Synthase (EC 2.3.1.85, 2.3.1.86, 4.2.1.61), encoded by ere:EUBREC_3142.
- Octanoyl-ACP + NAD ⇌ (2E)-Octenoyl-[acp] + NADH + H+ in the cytosol. Trans Oct-2-Enoyl-[Acp] Reductase (EC 1.3.1.9, 2.3.1.86), encoded by llf:BCR17_02615 or ere:EUBREC_3147.
- (R)-3-Hydroxyoctanoyl-[acyl-carrier protein] ⇌ H2O + (2E)-Octenoyl-[acp] in the cytosol. Fatty-Acid Synthase (EC 2.3.1.85, 2.3.1.86, 4.2.1.58), encoded by ere:EUBREC_3142.
- Decanoyl-ACP + NAD ⇌ (2E)-Decenoyl-[acp] + NADH + 2 H+ in the cytosol. 2enoyl-acp reductase (c10:0) (EC 1.3.1.9, 2.3.1.86), encoded by llf:BCR17_02615 or ere:EUBREC_3147.
- (R)-3-Hydroxydecanoyl-[acyl-carrier protein] ⇌ H2O + H+ + (2E)-Decenoyl-[acp] in the cytosol. Fatty-Acid Synthase (EC 2.3.1.85, 2.3.1.86, 4.2.1.58), encoded by ere:EUBREC_3142.
- Hexanoyl-ACP + NAD ⇌ (2E)-Hexenoyl-[acp] + NADH + H+ in the cytosol. Trans Hex-2-Enoyl-[Acp]-Reductase (EC 1.3.1.9, 2.3.1.86), encoded by llf:BCR17_02615 or ere:EUBREC_3147.
- D-3-Hydroxyhexanoyl-[acp] ⇌ H2O + (2E)-Hexenoyl-[acp] in the cytosol. Fatty-Acid Synthase (EC 2.3.1.85, 2.3.1.86, 4.2.1.58), encoded by ere:EUBREC_3142.
- ATP + Acetyl-CoA + H2CO3 → ADP + Phosphate + H+ + Malonyl-CoA in the cytosol. ACCOACr (EC 6.4.1.2), encoded by lfr:LC40_0226.

Subsystem: Fatty acid biosynthesis